Glycine, serine and threonine metabolism in Aminobacterium colombiense (strain DSM 12261 / ALA-1)
Subsystem of Path2Models BMID000000140727, a genome-scale metabolic model of Aminobacterium colombiense (strain DSM 12261 / ALA-1). It holds 28 reactions and 59 genes.
The model assigns no subsystems; reactions are grouped by the KEGG pathway of their KEGG reaction, so a group may be only a fragment of its pathway. Arrows are two-way because the pipeline did not curate directions.

1. 3-Phospho-D-glycerate:NAD+ 2-oxidoreductase (MNXR4184_i), EC 1.1.1.95
   H(+) + NADH(2-) + 3-phospho-hydroxypyruvate <-> 3-phospho-D-glycerate + NAD(+)  (intracellular)
   Genes: AMICO_RS06670 [Amico_1309] or AMICO_RS08920 [Amico_1753]

2. 2-Phospho-D-glycerate 2,3-phosphomutase (MNXR4195_i), EC 5.4.2.1, 5.4.2.4
   3-phospho-D-glycerate <-> 2-phospho-D-glycerate  (intracellular)
   Genes: AMICO_RS01865 [Amico_0369] or apgM [Amico_0558] or AMICO_RS07360 [Amico_1444] or cobC [Amico_1510] or MetaCyc_GHQ0_1498_MONOMER or MetaCyc_GHQ0_1565_MONOMER or MetaCyc_GHQ0_382_MONOMER or MetaCyc_GHQ0_577_MONOMER

3. ATP:(R)-glycerate 2-phosphotransferase (MNXR2757_i), EC 2.7.1.165, 2.7.1.31
   H(+) + 2-phospho-D-glycerate + ADP <-> D-glycerate + ATP  (intracellular)

4. D-Glycerate:NAD+ 2-oxidoreductase (MNXR2769_i), EC 1.1.1.26, 1.1.1.29, 1.1.1.79, 1.1.1.81
   H(+) + NADH(2-) + 3-hydroxypyruvate <-> D-glycerate + NAD(+)  (intracellular)
   Genes: AMICO_RS06315 [Amico_1239]

5. D-Glycerate:NADP+ 2-oxidoreductase (MNXR3016_i), EC 1.1.1.79, 1.1.1.81, 1.1.1.92
   H(+) + 3-hydroxypyruvate + NADPH <-> D-glycerate + NADP(+)  (intracellular)
   Genes: AMICO_RS06315 [Amico_1239] or MetaCyc_GHQ0_1289_MONOMER

6. L-Aspartate-4-semialdehyde:NADP+ oxidoreductase (phosphorylating) (MNXR832_i), EC 1.2.1.11
   H(+) + 4-phosphonato-L-aspartic acid(2-) + NADPH <-> L-aspartate 4-semialdehyde + NADP(+) + phosphate  (intracellular)
   Genes: AMICO_RS00045 [Amico_0010] or MetaCyc_GHQ0_10_MONOMER

7. L-Homoserine:NAD+ oxidoreductase (MNXR3044_i), EC 1.1.1.3
   H(+) + NADH(2-) + L-aspartate 4-semialdehyde <-> L-homoserine zwitterion + NAD(+)  (intracellular)
   Genes: AMICO_RS01415 [Amico_0287] or AMICO_RS02475 [Amico_0491] or AMICO_RS02605 [Amico_0519] or AMICO_RS08375 [Amico_1642]

8. ATP:L-homoserine O-phosphotransferase (MNXR3047_i), EC 2.7.1.39
   H(+) + O-phosphonato-L-homoserine(2-) + ADP <-> ATP + L-homoserine zwitterion  (intracellular)
   Genes: thrB [Amico_0573] or MetaCyc_GHQ0_595_MONOMER

9. L-homoserine:NADP+ oxidoreductase (MNXR3045_i), EC 1.1.1.3
   H(+) + L-aspartate 4-semialdehyde + NADPH <-> L-homoserine zwitterion + NADP(+)  (intracellular)
   Genes: AMICO_RS01415 [Amico_0287] or AMICO_RS02475 [Amico_0491] or AMICO_RS02605 [Amico_0519] or AMICO_RS08375 [Amico_1642] or MetaCyc_GHQ0_290_MONOMER or MetaCyc_GHQ0_509_MONOMER or MetaCyc_GHQ0_537_MONOMER or MetaCyc_GHQ0_1701_MONOMER

10. dihydrolipoylprotein:NAD+ oxidoreductase (MNXR2572_i), EC 1.8.1.4
   H(+) + NADH(2-) + lipoylprotein <-> dihydrolipoylprotein + NAD(+)  (intracellular)
   Genes: lpdA [Amico_1584]

11. S-aminomethyldihydrolipoylprotein:(6S)-tetrahydrofolate aminomethyltransferase (ammonia-forming) (MNXR55550_i), EC 2.1.2.10
   NH4(+) + dihydrolipoylprotein + (6R)-5,10-methylenetetrahydrofolate <-> (6S)-5,6,7,8-tetrahydrofolate + S(8)-aminomethyldihydrolipoylprotein  (intracellular)
   Genes: gcvT [Amico_1579] or AMICO_RS00955 [Amico_0197] or AMICO_RS09085 [Amico_1785] or AMICO_RS09655 [Amico_1900]

12. glycine:lipoylprotein oxidoreductase (decarboxylating and acceptor-aminomethylating) (MNXR55549_i), EC 1.4.4.2
   CO(2) + S(8)-aminomethyldihydrolipoylprotein <-> glycine + lipoylprotein  (intracellular)
   Genes: gcvPA [Amico_1581] or gcvPB [Amico_1582] or gcvPB [Amico_1756] or gcvPA [Amico_1757]

13. L-Allothreonine acetaldehyde-lyase (MNXR5056_i), EC 4.1.2.48, 4.1.2.49, 4.1.2.5
   glycine + acetaldehyde <-> L-allothreonine zwitterion  (intracellular)
   Genes: ltaE [Amico_0290]

14. 5,10-Methylenetetrahydrofolate:glycine hydroxymethyltransferase (MNXR2619_i), EC 2.1.2.1
   (6R)-5,10-methylenetetrahydrofolate + H2O + glycine <-> L-serine + (6S)-5,6,7,8-tetrahydrofolate  (intracellular)
   Genes: AMICO_RS00955 [Amico_0197] or AMICO_RS09085 [Amico_1785] or AMICO_RS09655 [Amico_1900] or gcvT [Amico_1579] or MetaCyc_GHQ0_1824_MONOMER or MetaCyc_GHQ0_197_MONOMER or MetaCyc_GHQ0_1844_MONOMER or MetaCyc_GHQ0_1959_MONOMER

15. L-serine ammonia-lyase (MNXR4812_i), EC 4.2.1.13, 4.3.1.15, 4.3.1.17, 4.3.1.19
   NH4(+) + pyruvate <-> L-serine  (intracellular)
   Genes: sdaAB [Amico_0077] or sdaAA [Amico_0078] or sdaAA [Amico_0913] or MetaCyc_GHQ0_77_MONOMER or MetaCyc_GHQ0_78_MONOMER

16. CDP-diacylglycerol:L-serine 3-phosphatidyltransferase (MNXR58187_i), EC 2.7.8.8
   H(+) + CMP + 3-sn-phosphatidyl-L-serine <-> a CDP-diacylglycerol + L-serine  (intracellular)
   Genes: pssA [Amico_0254] or MetaCyc_GHQ0_254_MONOMER

17. L-serine hydro-lyase [adding 1-C-(indol-3-yl)glycerol 3-phosphate; L-tryptophan and glyceraldehyde-3-phosphate-forming] (MNXR5139_i), EC 4.2.1.20
   H2O + D-glyceraldehyde 3-phosphate + L-tryptophan zwitterion <-> L-serine + (1S,2R)-1-C-(indol-3-yl)glycerol 3-phosphate(2-)  (intracellular)
   Genes: trpB [Amico_0526] or MetaCyc_GHQ0_544_MONOMER

18. L-Serine:glyoxylate aminotransferase (MNXR5465_i), EC 2.6.1.45
   L-serine + glyoxylate <-> glycine + 3-hydroxypyruvate  (intracellular)
   Genes: AMICO_RS00955 [Amico_0197] or AMICO_RS09085 [Amico_1785] or AMICO_RS09655 [Amico_1900] or MetaCyc_GHQ0_1896_MONOMER

19. L-threonine acetaldehyde-lyase (glycine-forming) (MNXR5055_i), EC 4.1.2.48, 4.1.2.5
   glycine + acetaldehyde <-> L-threonine zwitterion  (intracellular)
   Genes: ltaE [Amico_0290] or MetaCyc_GHQ0_1824_MONOMER or MetaCyc_GHQ0_293_MONOMER

20. O-phospho-L-homoserine phosphate-lyase (adding water;L-threonine-forming) (MNXR5064_i), EC 4.2.3.1, 4.2.99.2
   O-phosphonato-L-homoserine(2-) + H2O <-> L-threonine zwitterion + phosphate  (intracellular)
   Genes: thrC [Amico_0071] or AMICO_RS00355 [Amico_0072] or thrC [Amico_0572] or MetaCyc_GHQ0_71_MONOMER or MetaCyc_GHQ0_72_MONOMER or MetaCyc_GHQ0_594_MONOMER

21. L-threonine:NAD+ oxidoreductase (MNXR5057_i), EC 1.1.1.103
   2 H(+) + NADH(2-) + L-2-amino-3-oxobutanoate <-> L-threonine zwitterion + NAD(+)  (intracellular)
   Genes: MetaCyc_GHQ0_1846_MONOMER

22. Acetyl-CoA:glycine C-acetyltransferase (MNXR2743_i), EC 2.3.1.29, 2.3.1.37
   H(+) + CoA + L-2-amino-3-oxobutanoate <-> acetyl-CoA(4-) + glycine  (intracellular)
   Genes: AMICO_RS09090 [Amico_1786] or MetaCyc_GHQ0_1845_MONOMER

23. sarcosine:oxygen oxidoreductase (demethylating) (MNXR4772_i), EC 1.5.3.1
   H2O + sarcosine + dioxygen <-> hydrogen peroxide + glycine + formaldehyde  (intracellular)

24. L-serine hydro-lyase (adding homocysteine; L-cystathionine-forming) (MNXR1363_i), EC 4.2.1.22
   H2O + L-cystathionine dizwitterion <-> homocysteine zwitterion + L-serine  (intracellular)
   Genes: MetaCyc_GHQ0_96_MONOMER

25. ATP:L-aspartate 4-phosphotransferase (MNXR861_i), EC 2.7.2.4
   ATP + L-aspartate(1-) <-> 4-phosphonato-L-aspartic acid(2-) + ADP  (intracellular)
   Genes: AMICO_RS00065 [Amico_0014] or MetaCyc_GHQ0_14_MONOMER

26. Creatine amidinohydrolase (MNXR7024_i), EC 3.5.3.3
   H2O + creatine zwitterion <-> urea + sarcosine  (intracellular)
   Genes: MetaCyc_GHQ0_1439_MONOMER

27. L-cystathionine cysteine-lyase (deaminating; 2-oxobutanoate-forming) (MNXR1358_i), EC 4.4.1.1
   H2O + L-cystathionine dizwitterion <-> NH4(+) + 2-oxobutanoate + L-cysteine zwitterion  (intracellular)
   Genes: MetaCyc_GHQ0_479_MONOMER

28. aminoacetone:oxygen oxidoreductase(deaminating) (MNXR314_i), EC 1.4.3.21, 1.4.3.4
   NH4(+) + hydrogen peroxide + methylglyoxal <-> ammonioacetone + H2O + dioxygen  (intracellular)

Genes: AMICO_RS01865, apgM, AMICO_RS07360, cobC, MetaCyc_GHQ0_1498_MONOMER, MetaCyc_GHQ0_1565_MONOMER, MetaCyc_GHQ0_382_MONOMER, MetaCyc_GHQ0_577_MONOMER, AMICO_RS06670, AMICO_RS08920, ltaE, AMICO_RS00065, MetaCyc_GHQ0_14_MONOMER, AMICO_RS00955, AMICO_RS09085, AMICO_RS09655, gcvT, MetaCyc_GHQ0_1824_MONOMER, MetaCyc_GHQ0_197_MONOMER, MetaCyc_GHQ0_1844_MONOMER, MetaCyc_GHQ0_1959_MONOMER, MetaCyc_GHQ0_293_MONOMER, thrC, AMICO_RS00355, MetaCyc_GHQ0_71_MONOMER, MetaCyc_GHQ0_72_MONOMER, MetaCyc_GHQ0_594_MONOMER, AMICO_RS09090, MetaCyc_GHQ0_1845_MONOMER, AMICO_RS00045, MetaCyc_GHQ0_10_MONOMER, sdaAB, sdaAA, MetaCyc_GHQ0_77_MONOMER, MetaCyc_GHQ0_78_MONOMER, thrB, MetaCyc_GHQ0_595_MONOMER, gcvPA, gcvPB, AMICO_RS01415, AMICO_RS02475, AMICO_RS02605, AMICO_RS08375, MetaCyc_GHQ0_290_MONOMER, MetaCyc_GHQ0_509_MONOMER, MetaCyc_GHQ0_537_MONOMER, MetaCyc_GHQ0_1701_MONOMER, AMICO_RS06315, MetaCyc_GHQ0_1289_MONOMER, lpdA, pssA, MetaCyc_GHQ0_254_MONOMER, trpB, MetaCyc_GHQ0_544_MONOMER, MetaCyc_GHQ0_1896_MONOMER, MetaCyc_GHQ0_1846_MONOMER, MetaCyc_GHQ0_1439_MONOMER, MetaCyc_GHQ0_96_MONOMER, MetaCyc_GHQ0_479_MONOMER